Path2Models BMID000000141608: Glutathione metabolism
Organism: Desulfovibrio magneticus (strain ATCC 700980 / DSM 13731 / RS-1)
10 reactions and 9 genes.
The model assigns no subsystems; reactions are grouped by the KEGG pathway of their KEGG reaction, so a group may be only a fragment of its pathway. Arrows are two-way because the pipeline did not curate directions.

reaction | equation | compartment | EC | gene rule | PMID
MNXR2793_i: 6-phospho-D-gluconate:NADP+ 2-oxidoreductase (decarboxylating) | CO(2) + D-ribulose 5-phosphate(2-) + NADPH ⇌ 6-phosphonatooxy-D-gluconate + NADP(+) | intracellular | 1.1.1.-, 1.1.1.44 | DMR_05560 or MetaCyc_GHJL_562_MONOMER | -
MNXR2456_i: D-glucose-6-phosphate:NADP+ 1-oxidoreductase | H(+) + 6-O-phosphono-D-glucono-1,5-lactone + NADPH ⇌ NADP(+) + beta-D-glucose 6-phosphate(2-) | intracellular | 1.1.1.49 | DMR_05550 or MetaCyc_GHJL_561_MONOMER | -
MNXR31729_i: Isocitrate:NADP+ oxidoreductase (decarboxylating) | CO(2) + 2-oxoglutarate + NADPH ⇌ NADP(+) + isocitrate(3-) | intracellular | 1.1.1.42 | DMR_28220 | -
MNXR2826_i: glutathione:NADP+ oxidoreductase | H(+) + glutathione disulfide(2-) + NADPH ⇌ NADP(+) + 2 glutathione | intracellular | 1.6.4.2, 1.8.1.7 | DMR_34990 or MetaCyc_GHJL_3545_MONOMER | -
MNXR54737_i: glutathione:L-amino-acid 5-glutamyltransferase | H(+) + an L-amino acid + glutathione ⇌ 5-L-glutamyl amino acid + L-cysteinylglycine | intracellular | 2.3.2.2 | - | -
MNXR54280_i: (5-L-Glutamyl)-L-amino-acid 5-glutamyltransferase (cyclizing) | H(+) + an L-amino acid + 5-oxo-L-prolinate ⇌ 5-L-glutamyl amino acid | intracellular | 2.3.2.4 | - | -
MNXR718_i: L-cysteinylglycine dipeptidase | H2O + L-cysteinylglycine ⇌ glycine + L-cysteine zwitterion | intracellular | 3.4.11.1, 3.4.11.2, 3.4.11.23, 3.4.13.-, 3.4.13.18, 3.4.13.3 | - | -
MNXR4895_i: S-adenosylmethioninamine:spermidine 3-aminopropyltransferase | H(+) + 5'-S-methyl-5'-thioadenosine + spermine(4+) ⇌ spermidine(3+) + S-adenosylmethioninaminium | intracellular | 2.5.1.16, 2.5.1.22 | MetaCyc_GHJL_2360_MONOMER | -
MNXR4892_i: S-adenosylmethioninamine:putrescine 3-aminopropyltransferase | H(+) + spermidine(3+) + 5'-S-methyl-5'-thioadenosine ⇌ putrescine + S-adenosylmethioninaminium | intracellular | 2.5.1.16 | MetaCyc_GHJL_2360_MONOMER | -
MNXR33124_i: 5-oxo-L-proline amidohydrolase (ATP-hydrolysing) | 2 H2O + ATP + 5-oxo-L-prolinate ⇌ H(+) + ADP + L-glutamate + phosphate | intracellular | 3.5.2.9 | MetaCyc_GHJL_4628_MONOMER | -